A KEGG organism pathway
Organism: Coxiella burnetii RSA 493 (Prokaryotes > Bacteria > other Gammaproteobacteria > Coxiella)
Projected from a reference pathway through KEGG orthologs, so not all of it need apply to this organism.

## Reactions
L-Tyrosine <=> 3-(4-Hydroxyphenyl)pyruvate. L-Tyrosine + 2-Oxoglutarate <=> 3-(4-Hydroxyphenyl)pyruvate + L-Glutamate (R00734, EC 2.6.1.1). Catalysed by aspartate aminotransferase: aspB (CBU_0517).
Succinate semialdehyde => Succinate. Succinate semialdehyde + NAD+ + H2O <=> Succinate + NADH + H+ (R00713, EC 1.2.1.16). Catalysed by succinate-semialdehyde dehydrogenase / glutarate-semialdehyde dehydrogenase: CBU_1204.
Succinate semialdehyde => Succinate. Succinate semialdehyde + NADP+ + H2O <=> Succinate + NADPH + H+ (R00714, EC 1.2.1.16, 1.2.1.79). Catalysed by succinate-semialdehyde dehydrogenase / glutarate-semialdehyde dehydrogenase: CBU_1204.

This pathway is Tyrosine metabolism - Coxiella burnetii RSA 493.
KEGG pathway cbu00350
Class: Metabolism > Amino acid metabolism
